L_lactis_3A (DriesClose/Validation-PaRMMoSaHN): reductive TCA cycle I
Organism: an organism or community that the file does not name
25 reactions and 7 genes.

- L-Malate ⇌ H2O + Fumarate in the cytosol. (S)-malate hydro-lyase (fumarate-forming) (EC 4.2.1.2), no gene assigned. KEGG R01082; MetaNetX MNXR99705.
- Fumarate + Menaquinol 8 → Succinate + Menaquinone 8 in the cytosol. fumarate reductase (EC 1.3.5.1), encoded by (EABAIN_02060 or EABAIN_06650 or EABAIN_06655) and EABAIN_06000.
- ATP + CoA + Succinate ⇌ Phosphate + ADP + Succinyl-CoA in the cytosol. Succinate:CoA ligase (ADP-forming) (EC 6.2.1.5), no gene assigned. KEGG R00405; MetaNetX MNXR104635.
- Succinate + Ubiquinone-8 → Fumarate + Ubiquinol-8 in the cytosol. fumarate reductase complex (i.e. FRD, involved in anaerobic respiration, repressed in aerobic respiration) (EC 1.3.5.1), no gene assigned.
- Fumarate + 2-Demethylmenaquinol 8 → Succinate + 2-Demethylmenaquinone 8 in the cytosol. fumarate reductase (EC 1.3.5.1), encoded by (EABAIN_02060 or EABAIN_06650 or EABAIN_06655) and EABAIN_06000.
- Succinate + Ubiquinone-6 → Fumarate + Ubiquinol-6 in the cytosol. Succinic dehydrogenase (EC 1.3.5.1), no gene assigned.
- Fumarate [cytosol] + mql7 [extracellular space] ⇌ Succinate [cytosol] + Menaquinone 7 [extracellular space]. succinate dehydrogenase (menaquinol 7:0 proton) (EC 1.3.5.1), encoded by (EABAIN_02060 or EABAIN_06650 or EABAIN_06655) and EABAIN_06000.
- Fumarate [cytosol] + methymenaquinol 7 [extracellular space] → Succinate [cytosol] + methylmenaquinone 7 [extracellular space]. succinate dehydrogenase (methylmenaquinol 7: 0proton) (EC 1.3.5.1), encoded by (EABAIN_02060 or EABAIN_06650 or EABAIN_06655) and EABAIN_06000.
- Citrate ⇌ Isocitrate in the cytosol. citrate hydroxymutase (EC 4.2.1.3, 4.2.1.4), encoded by EABAIN_03350. KEGG R01324; MetaNetX MNXR95384.
- NADP + Isocitrate → CO2 + 2-Oxoglutarate + NADPH in the cytosol. Isocitrate:NADP+ oxidoreductase (decarboxylating) (EC 1.1.1.42), encoded by EABAIN_03355. KEGG R00267; MetaNetX MNXR100781.
- NADP + Isocitrate ⇌ H+ + NADPH + Oxalosuccinate in the cytosol. Isocitrate:NADP+ oxidoreductase (decarboxylating) (EC 1.1.1.42), encoded by EABAIN_03355. KEGG R01899; MetaNetX MNXR105340.
- H+ + Oxalosuccinate → CO2 + 2-Oxoglutarate in the cytosol. oxalosuccinate carboxy-lyase (2-oxoglutarate-forming) (EC 1.1.1.42), encoded by EABAIN_03355. KEGG R00268; MetaNetX MNXR105305.
- NADP + D-threo-Isocitric acid ⇌ H+ + NADPH + Oxalosuccinate in the cytosol. Isocitrate:NADP+ oxidoreductase (EC 1.1.1.42), encoded by EABAIN_03355.
- NADP + D-erythro-Isocitric acid ⇌ H+ + NADPH + Oxalosuccinate in the cytosol. Isocitrate:NADP+ oxidoreductase (EC 1.1.1.42), encoded by EABAIN_03355.
- Isocitrate ⇌ H2O + cis-Aconitate in the cytosol. isocitrate hydro-lyase (cis-aconitate-forming) (EC 4.2.1.3, 4.2.1.4), encoded by EABAIN_03350. KEGG R01900; MetaNetX MNXR95387.
- Citrate ⇌ H2O + cis-Aconitate in the cytosol. citrate hydro-lyase (cis-aconitate-forming) (EC 4.2.1.3, 4.2.1.4), encoded by EABAIN_03350. KEGG R01325; MetaNetX MNXR95386.
- D-threo-Isocitric acid ⇌ H2O + cis-Aconitate in the cytosol. isocitrate hydro-lyase (cis-aconitate-forming) (EC 4.2.1.3, 4.2.1.4), encoded by EABAIN_03350.
- D-erythro-Isocitric acid ⇌ H2O + cis-Aconitate in the cytosol. isocitrate hydro-lyase (cis-aconitate-forming) (EC 4.2.1.3, 4.2.1.4), encoded by EABAIN_03350.
- H+ + ATP + CoA + Itaconate ⇌ Phosphate + ADP + Itaconyl-CoA in the cytosol. Itaconate:CoA ligase (ADP-forming) (EC 6.2.1.5), no gene assigned. KEGG R02404; MetaNetX MNXR100884.
- H+ + CO2 + Acetyl-CoA + 2 Reducedferredoxin ⇌ Pyruvate + CoA + 2 Oxidizedferredoxin in the cytosol. pyruvate ferredoxin oxidoreductase (EC 1.2.7.1), no gene assigned.
- Pyruvate + ATP + H2CO3 → Phosphate + H+ + ADP + Oxaloacetate in the cytosol. Pyruvate:carbon-dioxide ligase (ADP-forming) (EC 6.4.1.1), encoded by EABAIN_03340. KEGG R00344; MetaNetX MNXR102391.
- Citrate ⇌ D-threo-Isocitric acid in the cytosol. citrate hydroxymutase (EC 4.2.1.3, 4.2.1.4), encoded by EABAIN_03350.
- NADP + D-threo-Isocitric acid → CO2 + 2-Oxoglutarate + NADPH in the cytosol. Isocitrate:NADP+ oxidoreductase (decarboxylating) (EC 1.1.1.42), encoded by EABAIN_03355.
- Citrate ⇌ D-erythro-Isocitric acid in the cytosol. citrate hydroxymutase (EC 4.2.1.3, 4.2.1.4), encoded by EABAIN_03350.
- NADP + D-erythro-Isocitric acid → CO2 + 2-Oxoglutarate + NADPH in the cytosol. Isocitrate:NADP+ oxidoreductase (decarboxylating) (EC 1.1.1.42), encoded by EABAIN_03355.